Cardiolipin Biosynthesis CL(18:4(6Z,9Z,12Z,15Z)/22:5(4Z,7Z,10Z,13Z,16Z)/18:2(9Z,12Z)/22:5(7Z,10Z,13Z,16Z,19Z)) (SMP0298604)

Organism: Mus musculus
Category: Metabolite Pathway / Metabolic

Summary
Cardiolipin (CL) is an important component of the inner mitochondrial membrane where it constitutes about 20% of the total lipid composition. It is essential for the optimal function of numerous enzymes that are involved in mitochondrial energy metabolism (Wikipedia). Cardiolipin biosynthesis occurs mainly in the mitochondria, but there also exists an alternative synthesis route for CDP-diacylglycerol that takes place in the endoplasmic reticulum. This second route may supplement this pathway. All membrane-localized enzymes are coloured dark green in the image. First, dihydroxyacetone phosphate (or glycerone phosphate) from glycolysis is used by the cytosolic enzyme glycerol-3-phosphate dehydrogenase [NAD(+)] to synthesize sn-glycerol 3-phosphate. Second, the mitochondrial outer membrane enzyme glycerol-3-phosphate acyltransferase esterifies an acyl-group to the sn-1 position of sn-glycerol 3-phosphate to form 1-acyl-sn-glycerol 3-phosphate (lysophosphatidic acid or LPA). Third, the enzyme 1-acyl-sn-glycerol-3-phosphate acyltransferase converts LPA into phosphatidic acid (PA or 1,2-diacyl-sn-glycerol 3-phosphate) by esterifying an acyl-group to the sn-2 position of the glycerol backbone. PA is then transferred to the inner mitochondrial membrane to continue cardiolipin synthesis. Fourth, magnesium-dependent phosphatidate cytidylyltransferase catalyzes the conversion of PA into CDP-diacylglycerol. Fifth, CDP-diacylglycerol--glycerol-3-phosphate 3-phosphatidyltransferase synthesizes phosphatidylglycerophosphate (PGP). Sixth, phosphatidylglycerophosphatase and protein-tyrosine phosphatase dephosphorylates PGP to form phosphatidylglycerol (PG). Last, cardiolipin synthase catalyzes the synthesis of cardiolipin by transferring a phosphatidyl group from a second CDP-diacylglycerol to PG. It requires a divalent metal cation cofactor.

Proteins
Glycerol-3-phosphate dehydrogenase [NAD(+)], cytoplasmic (Gpd1, P13707); Glycerol-3-phosphate dehydrogenase [NAD(+)], cytoplasmic (Gpd1, Q5DTS5); 1-Acyl-sn-glycerol-3-phosphate acyltransferase epsilon (Agpat5, Q9D1E8); 1-acyl-sn-glycerol-3-phosphate acyltransferase epsilon (Agpat5, Q8CGN6); Phosphatidate cytidylyltransferase 2 (Cds2, Q99L43); Phosphatidate cytidylyltransferase 2 (Cds2, Q6NSU1); CDP-diacylglycerol--glycerol-3-phosphate 3-phosphatidyltransferase, mitochondrial (Pgs1, Q8BHF7); CDP-diacylglycerol--glycerol-3-phosphate 3-phosphatidyltransferase, mitochondrial (Pgs1, Q8R4R7); Phosphatidylglycerophosphatase and protein-tyrosine phosphatase 1 (Ptpmt1, Q66GT5); Phosphatidylglycerophosphatase and protein-tyrosine phosphatase 1 (Ptpmt1, Q9D622); Glycerol-3-phosphate acyltransferase; Cardiolipin synthase

Genes in the diagram
Gpam, Crls1

Metabolites
CDP-DG(18:2(9Z,12Z)/22:5(7Z,10Z,13Z,16Z,19Z)); Coenzyme A; Cytidine monophosphate; Cytidine triphosphate; Dihydroxyacetone phosphate; Glycerol 3-phosphate; Hydrogen Ion; LysoPA(18:4(6Z,9Z,12Z,15Z)/0:0); NAD; NADH; Osbondoyl-CoA; PA(18:4(6Z,9Z,12Z,15Z)/22:5(4Z,7Z,10Z,13Z,16Z)); PG(16:0/16:0); Phosphate; Pyrophosphate; Stearidonoyl-CoA; Water

Reactions among these elements
1. Dihydroxyacetone phosphate + NADH => Glycerol 3-phosphate + NAD; enzyme: Glycerol-3-phosphate dehydrogenase [NAD(+)], cytoplasmic (Gpd1)
2. Stearidonoyl-CoA + Glycerol 3-phosphate => Coenzyme A + LysoPA(18:4(6Z,9Z,12Z,15Z)/0:0); enzyme: Glycerol-3-phosphate acyltransferase (Gpam)
3. LysoPA(18:4(6Z,9Z,12Z,15Z)/0:0) + Osbondoyl-CoA => Coenzyme A + PA(18:4(6Z,9Z,12Z,15Z)/22:5(4Z,7Z,10Z,13Z,16Z)); enzyme: 1-Acyl-sn-glycerol-3-phosphate acyltransferase epsilon

References
PMID 3027100, PMID 3755721, PMID 3015943, PMID 1721057, PMID 16682971, PMID 16141072